Benzoate degradation in Ruminococcus sp. 37 24 & sp. 2789STDY5834934 (metagenomic species pangenome msp_0286)
Subsystem of Gut microbiome atlas model msp_0286, a genome-scale metabolic model of Ruminococcus sp. 37 24 & sp. 2789STDY5834934 (metagenomic species pangenome msp_0286). It holds 4 reactions.
The model file names no subsystems; reactions are grouped by the subsystem or pathway that their identifiers have in BiGG, VMH, KEGG or MetaCyc, so a group may be only a fragment of its pathway.

- H2O + 2-Hydroxymuconic semialdehyde → Formate + H+ + Oxopent-4-enoate in the cytosol. 2-hydroxymuconic semi-aldehyde (EC 3.7.1.9), no gene assigned.
- H+ + 4-Carboxymuconolactone ⇌ CO2 + 3-oxoadipate-enol-lactone in the cytosol. 4-Carboxymuconolactone carboxy-lyase (EC 4.1.1.44), no gene assigned.
- H2O + 3-oxoadipate-enol-lactone → H+ + 3-Oxoadipate in the cytosol. 4-Carboxymethylbut-3-en-4-olide enol-lactonohydrolase (EC 3.1.1.24), no gene assigned.
- 4-Carboxy-4-hydroxy-2-oxoadipate ⇌ H2O + 4-Oxalomesaconate in the cytosol. 2-Hydroxy-4-oxobutane-1,2,4-tricarboxylate 2,3-hydro-lyase (EC 4.2.1.83), no gene assigned.